A KEGG organism pathway
Organism: Listeria monocytogenes 08-5923 (serotype 1/2a) (Prokaryotes > Bacteria > Bacilli > Listeria)
Derived from the reference map by orthology, which does not show that the pathway is active here.

Reactions:
* Lactoyl-CoA => (S)-Lactate. Lactoyl-CoA + Acetate <=> (S)-Lactate + Acetyl-CoA (R05508, EC 2.8.3.1). Catalysed by propionate CoA-transferase: LM5923_2326.
* Acrylamide => Acrylic acid. Acrylic acid + Ammonia <=> Acrylamide + H2O (R05551, EC 3.5.1.4). Catalysed by amidase: LM5923_0882, LM5923_0257.
* 3-Vinylcatechol => 2-Hydroxy-6-oxoocta-2,4,7-trienoate. 3-Vinylcatechol + Oxygen <=> 2-Hydroxy-6-oxoocta-2,4,7-trienoate (R05404, EC 1.13.11.2). Catalysed by catechol 2,3-dioxygenase: LM5923_0676.
* 2-Phenylacetamide => Phenylacetic acid. 2-Phenylacetamide + H2O <=> Phenylacetic acid + Ammonia (R02540, EC 3.5.1.4). Catalysed by amidase: LM5923_0882, LM5923_0257.

This pathway is Styrene degradation - Listeria monocytogenes 08-5923 (serotype 1/2a).
KEGG pathway lmy00643
Class: Metabolism > Xenobiotics biodegradation and metabolism
